One subsystem of Path2Models BMID000000140891, a genome-scale metabolic model of Akkermansia muciniphila (strain ATCC BAA-835): 11 reactions and 11 genes.
The model assigns no subsystems; reactions are grouped by the KEGG pathway of their KEGG reaction, so a group may be only a fragment of its pathway. Arrows are two-way because the pipeline did not curate directions.

- H(+) + ATP + flavin mononucleotide <-> diphosphate(3-) + FAD in the intracellular. ATP:FMN adenylyltransferase (EC 2.7.7.2), encoded by Amuc_0748 or MetaCyc_GHZ7_771_MONOMER.
- 3 H2O + GTP <-> 2 H(+) + diphosphate(3-) + formate + 2,5-diamino-4-hydroxy-6-(5-phosphonatoribosylamino)pyrimidine(3-) in the intracellular. GTP 7,8-8,9-dihydrolase (diphosphate-forming) (EC 3.5.4.25), encoded by Amuc_0422 or MetaCyc_GHZ7_442_MONOMER.
- H(+) + H2O + 2,5-diamino-4-hydroxy-6-(5-phosphonatoribosylamino)pyrimidine(3-) <-> NH4(+) + 5-amino-6-(5-phospho-D-ribosylamino)uracil in the intracellular. 2,5-Diamino-6-hydroxy-4-(5-phosphoribosylamino)-pyrimidine 2-aminohydrolase (EC 3.5.4.26), encoded by Amuc_0813 or MetaCyc_GHZ7_838_MONOMER.
- H(+) + 5-amino-6-(5-phospho-D-ribosylamino)uracil + NADPH <-> 5-amino-6-(5-phospho-D-ribitylamino)uracil + NADP(+) in the intracellular. 5-amino-6-(5-phosphoribitylamino)uracil:NADP+ 1'-oxidoreductase (EC 1.1.1.193), encoded by Amuc_0813 or MetaCyc_GHZ7_838_MONOMER.
- 5-amino-6-(D-ribitylamino)uracil + phosphate <-> 5-amino-6-(5-phospho-D-ribitylamino)uracil + H2O in the intracellular. R07280 (EC 3.1.3.-), no gene assigned.
- H(+) + 1-deoxy-L-glycero-tetrulose 4-phosphate + formate <-> D-ribulose 5-phosphate(2-) in the intracellular. D-ribulose 5-phosphate formate-lyase (L-3,4-dihydroxybutan-2-one 4-phosphate-forming) (EC 4.1.99.12), encoded by Amuc_0422 or MetaCyc_GHZ7_442_MONOMER.
- H(+) + flavin mononucleotide + ADP <-> riboflavin + ATP in the intracellular. ATP:riboflavin 5'-phosphotransferase (EC 2.7.1.26), encoded by Amuc_0748 or MetaCyc_GHZ7_771_MONOMER.
- H(+) + riboflavin + 5-amino-6-(D-ribitylamino)uracil <-> H(+) + 2 6,7-dimethyl-8-(1-D-ribityl)lumazine in the intracellular. 6,7-Dimethyl-8-(1-D-ribityl)lumazine:6,7-dimethyl-8-(1-D-ribityl)lumazine 2,3-butanediyltransferase (EC 2.5.1.9), encoded by Amuc_1618 or MetaCyc_GHZ7_1667_MONOMER.
- H(+) + 6,7-dimethyl-8-(1-D-ribityl)lumazine + 2 H2O + phosphate <-> H(+) + 1-deoxy-L-glycero-tetrulose 4-phosphate + 5-amino-6-(D-ribitylamino)uracil in the intracellular. 5-amino-6-(D-ribitylamino)uracil butanedionetransferase (EC 2.5.1.78, 2.5.1.9), encoded by Amuc_0423 or MetaCyc_GHZ7_443_MONOMER.
- H(+) + CDP + flavin mononucleotide <-> riboflavin + CTP(3-) in the intracellular. CTP:riboflavin 5'-phosphotransferase (EC 2.7.1.161), encoded by Amuc_0748.
- 2 H(+) + NADH(2-) + flavin mononucleotide <-> FMNH2 + NAD(+) in the intracellular. FMNH2:NAD+ oxidoreductase (EC 1.5.1.-, 1.5.1.29, 1.5.1.39, 1.5.1.41, 1.5.1.42), encoded by MetaCyc_GHZ7_2006_MONOMER.

Genes: Amuc_0422, MetaCyc_GHZ7_442_MONOMER, Amuc_0748, MetaCyc_GHZ7_771_MONOMER, Amuc_0813, MetaCyc_GHZ7_838_MONOMER, Amuc_0423, MetaCyc_GHZ7_443_MONOMER, Amuc_1618, MetaCyc_GHZ7_1667_MONOMER, MetaCyc_GHZ7_2006_MONOMER

Subsystem: Riboflavin metabolism